# De Novo Triacylglycerol Biosynthesis TG(i-21:0/8:0/a-15:0) (SMP0148336)

Organism: Mus musculus
Category: Metabolite Pathway / Metabolic

## Summary
A triglyceride (TG, triacylglycerol, TAG, or triacylglyceride) is an ester derived from glycerol and three fatty acids. Triglycerides are the main constituents of body fat in humans and other animals, as well as vegetable fat. They are also present in the blood to enable the bidirectional transference of adipose fat and blood glucose from the liver, and are a major component of human skin oils. (Wikipedia) De novo biosynthesis of triglycerides is also known as the phosphatidic acid pathway, and it is mainly associated with the liver and adipose tissue. All membrane-localized enzymes are coloured dark green in the image. First, dihydroxyacetone phosphate (or glycerone phosphate) from glycolysis is used by the cytosolic enzyme glycerol-3-phosphate dehydrogenase [NAD(+)] to synthesize sn-glycerol 3-phosphate. Second, the mitochondrial outer membrane enzyme glycerol-3-phosphate acyltransferase esterifies an acyl-group to the sn-1 position of sn-glycerol 3-phosphate to form 1-acyl-sn-glycerol 3-phosphate (lysophosphatidic acid or LPA). The next three steps are localized to the endoplasmic reticulum membrane. The enzyme 1-acyl-sn-glycerol-3-phosphate acyltransferase converts LPA into phosphatidic acid (1,2-diacyl-sn-glycerol 3-phosphate) by esterifying an acyl-group to the sn-2 position of the glycerol backbone. Next, magnesium-dependent phosphatidate phosphatase catalyzes the conversion of phosphatidic acid into diacylglycerol. Last, the enzyme diacylglycerol O-acyltransferase synthesizes triacylglycerol from diacylglycerol and a fatty acyl-CoA.

## Reactions among these elements
1. Dihydroxyacetone phosphate + NADH => Glycerol 3-phosphate + NAD; catalysed by Glycerol-3-phosphate dehydrogenase [NAD(+)], cytoplasmic (Gpd1)
2. Isoheneicosanoyl-CoA + Glycerol 3-phosphate => Coenzyme A + LysoPA(i-21:0/0:0); catalysed by Glycerol-3-phosphate acyltransferase (Gpam)
3. LysoPA(i-21:0/0:0) + Octanoyl-CoA => Coenzyme A + PA(i-21:0/8:0); catalysed by 1-Acyl-sn-glycerol-3-phosphate acyltransferase
4. PA(i-21:0/8:0) + Water => DG(i-21:0/8:0/0:0) + Phosphate; catalysed by Phosphatidate phosphatase
5. DG(i-21:0/8:0/0:0) + Anteisopentadecanoyl-CoA => TG(i-21:0/8:0/a-15:0) + Coenzyme A; catalysed by Diacylglycerol O-acyltransferase

## Proteins
Glycerol-3-phosphate dehydrogenase [NAD(+)], cytoplasmic (Gpd1, P13707)

## Metabolites
Anteisopentadecanoyl-CoA; Coenzyme A; DG(i-21:0/8:0/0:0); Dihydroxyacetone phosphate; Glycerol 3-phosphate; Hydrogen Ion; Isoheneicosanoyl-CoA; LysoPA(i-21:0/0:0); NAD; NADH; Octanoyl-CoA; PA(i-21:0/8:0); Phosphate; TG(i-21:0/8:0/a-15:0); Water

## References
PMID 3027100, PMID 3755721, PMID 3015943, PMID 1721057, PMID 16682971, PMID 16141072, PMID 9299423, PMID 14656967, PMID 15367102, PMID 11792863, PMID 11138012, PMID 9789033